A KEGG organism pathway
Organism: Cupriavidus necator H16 (Prokaryotes > Bacteria > Betaproteobacteria > Cupriavidus)
Projected from a reference pathway through KEGG orthologs, so not all of it need apply to this organism.

## Reaction sequence 1
Step 1: Acetyl-CoA + Oxaloacetate <=> Citrate. Citrate + CoA <=> Acetyl-CoA + H2O + Oxaloacetate (R00351, EC 2.3.3.1). Catalysed by citrate synthase: h16_A1229 (H16_A1229), cisY (H16_A2627), h16_B0414 (H16_B0414), h16_B2211 (H16_B2211), h16_B0357 (H16_B0357).
Step 2: Citrate <=> Isocitrate. Citrate <=> cis-Aconitate + H2O (R01325, EC 4.2.1.3). Catalysed by aconitate hydratase: acnA (H16_A2638); aconitate hydratase 2 / 2-methylisocitrate dehydratase: acnB (H16_B0568). Then: Isocitrate <=> cis-Aconitate + H2O (R01900, EC 4.2.1.3). Catalysed by aconitate hydratase: acnA; aconitate hydratase 2 / 2-methylisocitrate dehydratase: acnB. Alternatively: Citrate <=> Isocitrate (R01324, EC 4.2.1.3). Catalysed by aconitate hydratase: acnA; aconitate hydratase 2 / 2-methylisocitrate dehydratase: acnB.
Step 3: Isocitrate => 2-Oxoglutarate. Isocitrate + NADP+ <=> Oxalosuccinate + NADPH + H+ (R01899, EC 1.1.1.42). Catalysed by isocitrate dehydrogenase: icd1 (H16_A3056), icd2 (H16_B1931). Then: Oxalosuccinate <=> 2-Oxoglutarate + CO2 (R00268, EC 1.1.1.42). Catalysed by isocitrate dehydrogenase: icd1, icd2. Alternatively: Isocitrate + NADP+ <=> 2-Oxoglutarate + CO2 + NADPH + H+ (R00267, EC 1.1.1.42). Catalysed by isocitrate dehydrogenase: icd1, icd2. Alternatively: Isocitrate + NAD+ <=> 2-Oxoglutarate + CO2 + NADH + H+ (R00709, EC 1.1.1.41). Catalysed by isocitrate dehydrogenase (NAD+): icd3 (H16_B1016).
Step 4: 2-Oxoglutarate + Enzyme N6-(lipoyl)lysine => [Dihydrolipoyllysine-residue succinyltransferase] S-succinyldihydrolipoyllysine. 2-Oxoglutarate + Thiamin diphosphate <=> 3-Carboxy-1-hydroxypropyl-ThPP + CO2 (R00621, EC 1.2.4.2). Catalysed by 2-oxoglutarate dehydrogenase E1 component: odhA (H16_A2325). Then: 3-Carboxy-1-hydroxypropyl-ThPP + Enzyme N6-(lipoyl)lysine <=> [Dihydrolipoyllysine-residue succinyltransferase] S-succinyldihydrolipoyllysine + Thiamin diphosphate (R03316, EC 1.2.4.2). Catalysed by 2-oxoglutarate dehydrogenase E1 component: odhA. Alternatively: 2-Oxoglutarate + Enzyme N6-(lipoyl)lysine <=> [Dihydrolipoyllysine-residue succinyltransferase] S-succinyldihydrolipoyllysine + CO2 (R01700, EC 1.2.4.2). Catalysed by 2-oxoglutarate dehydrogenase E1 component: odhA.
Step 5: [Dihydrolipoyllysine-residue succinyltransferase] S-succinyldihydrolipoyllysine <=> Succinyl-CoA + Enzyme N6-(dihydrolipoyl)lysine. Succinyl-CoA + Enzyme N6-(dihydrolipoyl)lysine <=> CoA + [Dihydrolipoyllysine-residue succinyltransferase] S-succinyldihydrolipoyllysine (R02570, EC 2.3.1.61). Catalysed by 2-oxoglutarate dehydrogenase E2 component (dihydrolipoamide succinyltransferase): odhB (H16_A2324).
Step 6: Enzyme N6-(dihydrolipoyl)lysine <=> Enzyme N6-(lipoyl)lysine. Enzyme N6-(dihydrolipoyl)lysine + NAD+ <=> Enzyme N6-(lipoyl)lysine + NADH + H+ (R07618, EC 1.8.1.4). Catalysed by dihydrolipoyl dehydrogenase: pdhL (H16_A1377), odhL (H16_A2323), h16_B1098 (H16_B1098).
Step 7: Succinyl-CoA <=> Succinate. ATP + Succinate + CoA <=> ADP + Orthophosphate + Succinyl-CoA (R00405, EC 6.2.1.5). Catalysed by succinyl-CoA synthetase alpha subunit: sucD (H16_A0548); succinyl-CoA synthetase beta subunit: sucC (H16_A0547). Alternatively: Succinyl-CoA + Acetate <=> Acetyl-CoA + Succinate (R10343, EC 2.8.3.18). Catalysed by succinyl-CoA:acetate CoA-transferase: h16_A1358 (H16_A1358).
Step 8: Succinate <=> Fumarate. Quinone + Succinate <=> Hydroquinone + Fumarate (R02164, EC 1.3.5.1). Catalysed by succinate dehydrogenase flavoprotein subunit: sdhA (H16_A2630); succinate dehydrogenase iron-sulfur subunit: sdhB (H16_A2629); succinate dehydrogenase cytochrome b subunit: sdhC (H16_A2632); succinate dehydrogenase membrane anchor subunit: sdhD (H16_A2631).
Step 9: Fumarate <=> (S)-Malate. (S)-Malate <=> Fumarate + H2O (R01082, EC 4.2.1.2). Catalysed by fumarate hydratase, class I: fumA (H16_A2528); fumarate hydratase, class II: fumC (H16_B0103).
Step 10: (S)-Malate <=> Oxaloacetate. (S)-Malate + NAD+ <=> Oxaloacetate + NADH + H+ (R00342, EC 1.1.1.37). Catalysed by malate dehydrogenase: mdh1 (H16_A2634).

## Reaction sequence 2
Step 1: Pyruvate + Thiamin diphosphate => 2-(alpha-Hydroxyethyl)thiamine diphosphate. Pyruvate + Thiamin diphosphate <=> 2-(alpha-Hydroxyethyl)thiamine diphosphate + CO2 (R00014, EC 1.2.4.1). Catalysed by pyruvate dehydrogenase E1 component: pdhA1 (H16_A1374), aceE (H16_B1300), pdhA2 (H16_A1753).
Step 2: 2-(alpha-Hydroxyethyl)thiamine diphosphate + Enzyme N6-(lipoyl)lysine <=> [Dihydrolipoyllysine-residue acetyltransferase] S-acetyldihydrolipoyllysine + Thiamin diphosphate (R03270, EC 1.2.4.1). Catalysed by pyruvate dehydrogenase E1 component: pdhA1, aceE, pdhA2.
Step 3: [Dihydrolipoyllysine-residue acetyltransferase] S-acetyldihydrolipoyllysine <=> Acetyl-CoA + Enzyme N6-(dihydrolipoyl)lysine. Acetyl-CoA + Enzyme N6-(dihydrolipoyl)lysine <=> CoA + [Dihydrolipoyllysine-residue acetyltransferase] S-acetyldihydrolipoyllysine (R02569, EC 2.3.1.12). Catalysed by pyruvate dehydrogenase E2 component (dihydrolipoyllysine-residue acetyltransferase): pdhB (H16_A1375), acoC (H16_B0146).
* Alternative to steps 1-3: Pyruvate => Acetyl-CoA. Pyruvate + CoA + NAD+ <=> Acetyl-CoA + CO2 + NADH + H+ (R00209, EC 1.2.1.104). Catalysed by pyruvate dehydrogenase E1 component: pdhA1, aceE, pdhA2; dihydrolipoyl dehydrogenase: pdhL, odhL, h16_B1098; pyruvate dehydrogenase E2 component (dihydrolipoyllysine-residue acetyltransferase): pdhB, acoC.
Step 4: Enzyme N6-(dihydrolipoyl)lysine <=> Enzyme N6-(lipoyl)lysine. Reaction R07618 (pdhL, odhL, h16_B1098), as in step 6 of reaction sequence 1.

## Further reactions
* Oxaloacetate => Phosphoenolpyruvate. GTP + Oxaloacetate <=> GDP + Phosphoenolpyruvate + CO2 (R00431, EC 4.1.1.32). Catalysed by phosphoenolpyruvate carboxykinase (GTP): pepck (H16_A3711).
* Oxaloacetate => Phosphoenolpyruvate. ITP + Oxaloacetate <=> IDP + Phosphoenolpyruvate + CO2 (R00726, EC 4.1.1.32). Catalysed by phosphoenolpyruvate carboxykinase (GTP): pepck.
* Pyruvate => Oxaloacetate. ATP + Pyruvate + HCO3- <=> ADP + Orthophosphate + Oxaloacetate (R00344, EC 6.4.1.1). Catalysed by pyruvate carboxylase: pyc (H16_A1251).

## Compounds on the reference map, across all species
Pyruvate; Acetyl-CoA; 2-Oxoglutarate; Oxaloacetate; Succinate; Thiamin diphosphate; Phosphoenolpyruvate; Succinyl-CoA; Fumarate; (S)-Malate; Citrate; Isocitrate; cis-Aconitate; 2-(alpha-Hydroxyethyl)thiamine diphosphate; Oxalosuccinate; 3-Carboxy-1-hydroxypropyl-ThPP; Enzyme N6-(lipoyl)lysine; Enzyme N6-(dihydrolipoyl)lysine; [Dihydrolipoyllysine-residue succinyltransferase] S-succinyldihydrolipoyllysine; [Dihydrolipoyllysine-residue acetyltransferase] S-acetyldihydrolipoyllysine

The pathway described above: Citrate cycle (TCA cycle) - Cupriavidus necator H16
KEGG pathway reh00020
Class: Metabolism > Carbohydrate metabolism

The citrate cycle (TCA cycle, Krebs cycle) is an important aerobic pathway for the final steps of the oxidation of carbohydrates and fatty acids. The cycle starts with acetyl-CoA, the activated form of acetate, derived from glycolysis and pyruvate oxidation for carbohydrates and from beta oxidation of fatty acids. The two-carbon acetyl group in acetyl-CoA is transferred to the four-carbon compound of oxaloacetate to form the six-carbon compound of citrate. In a series of reactions two carbons in citrate are oxidized to CO2 and the reaction pathway supplies NADH for use in the oxidative phosphorylation and other metabolic processes. The pathway also supplies important precursor metabolites including 2-oxoglutarate. At the end of the cycle the remaining four-carbon part is transformed back to oxaloacetate. According to the genome sequence data, many organisms seem to lack genes for the full cycle, but contain genes for specific segments.

## Modules complete in this genome
* Citrate cycle, first carbon oxidation, oxaloacetate => 2-oxoglutarate (M00010)
* Citrate cycle, second carbon oxidation, 2-oxoglutarate => oxaloacetate (M00011)
* Gluconeogenesis, oxaloacetate => fructose-6P (M00003)
* Citrate cycle (TCA cycle, Krebs cycle) (M00009)
* Pyruvate oxidation, pyruvate => acetyl-CoA (M00307)
* Methylcitrate cycle (M00982)

## Related pathways
* Glycolysis / Gluconeogenesis; Ascorbate and aldarate metabolism; Fatty acid biosynthesis; Fatty acid degradation; Oxidative phosphorylation; Arginine biosynthesis; Alanine, aspartate and glutamate metabolism; Valine, leucine and isoleucine degradation; Tyrosine metabolism; D-Amino acid metabolism; Glyoxylate and dicarboxylate metabolism
